Lipopolysaccharide biosynthesis - Geothrix sp. L227-G1
KEGG pathway get00540
Organism: Geothrix sp. L227-G1 (Prokaryotes > Bacteria > Acidobacteriota > Geothrix)
Derived from the reference map by orthology, which does not show that the pathway is active here.
Only part of this genome's gene assignments is listed here.
Class: Metabolism > Glycan biosynthesis and metabolism

KDO2-lipid A biosynthesis, Raetz pathway, LpxL-LpxM type (module M00060, partly present)
1. UDP-N-acetyl-alpha-D-glucosamine => UDP-3-O-(3-hydroxytetradecanoyl)-N-acetylglucosamine. (3R)-3-Hydroxytetradecanoyl-[acyl-carrier protein] + UDP-N-acetyl-alpha-D-glucosamine <=> Acyl-carrier protein + UDP-3-O-(3-hydroxytetradecanoyl)-N-acetylglucosamine (R04567, EC 2.3.1.129). Catalysed by UDP-N-acetylglucosamine acyltransferase: lpxA (QOZ81_001374).
2. UDP-3-O-(3-hydroxytetradecanoyl)-N-acetylglucosamine => UDP-3-O-(3-hydroxytetradecanoyl)-D-glucosamine. UDP-3-O-(3-hydroxytetradecanoyl)-N-acetylglucosamine + H2O <=> UDP-3-O-(3-hydroxytetradecanoyl)-D-glucosamine + Acetate (R04587, EC 3.5.1.108). Catalysed by UDP-3-O-[3-hydroxymyristoyl] N-acetylglucosamine deacetylase: lpxC (QOZ81_001904).
3. UDP-3-O-(3-hydroxytetradecanoyl)-D-glucosamine => UDP-2,3-bis(3-hydroxytetradecanoyl)glucosamine. UDP-3-O-(3-hydroxytetradecanoyl)-D-glucosamine + (3R)-3-Hydroxytetradecanoyl-[acyl-carrier protein] <=> UDP-2,3-bis(3-hydroxytetradecanoyl)glucosamine + Acyl-carrier protein (R04550, EC 2.3.1.191). Catalysed by UDP-3-O-[3-hydroxymyristoyl] glucosamine N-acyltransferase: lpxD (QOZ81_000897).
4. UDP-2,3-bis(3-hydroxytetradecanoyl)glucosamine => Lipid X. Reaction R04549.
5. UDP-2,3-bis(3-hydroxytetradecanoyl)glucosamine + Lipid X => Lipid A disaccharide. UDP-2,3-bis(3-hydroxytetradecanoyl)glucosamine + Lipid X <=> UDP + Lipid A disaccharide (R04606, EC 2.4.1.182). Catalysed by lipid-A-disaccharide synthase: lpxB (QOZ81_001043).
6. Lipid A disaccharide => 2,3,2'3'-Tetrakis(3-hydroxytetradecanoyl)-D-glucosaminyl-1,6-beta-D-glucosamine 1,4'-bisphosphate. ATP + Lipid A disaccharide <=> ADP + 2,3,2'3'-Tetrakis(3-hydroxytetradecanoyl)-D-glucosaminyl-1,6-beta-D-glucosamine 1,4'-bisphosphate (R04657, EC 2.7.1.130). Catalysed by tetraacyldisaccharide 4'-kinase: lpxK (QOZ81_001233).
7. 2,3,2'3'-Tetrakis(3-hydroxytetradecanoyl)-D-glucosaminyl-1,6-beta-D-glucosamine 1,4'-bisphosphate => 3-Deoxy-D-manno-octulosonyl-lipid IV(A). Reaction R04658.
8. 3-Deoxy-D-manno-octulosonyl-lipid IV(A) => KDO2-lipid IVA. Reaction R05074.
9. KDO2-lipid IVA => Lauroyl-KDO2-lipid IV(A). Dodecanoyl-[acyl-carrier protein] + KDO2-lipid IVA <=> Lauroyl-KDO2-lipid IV(A) + Acyl-carrier protein (R05146, EC 2.3.1.241). Catalysed by Kdo2-lipid IVA lauroyltransferase/acyltransferase: QOZ81_003132.
10. Lauroyl-KDO2-lipid IV(A) => KDO2-lipid A. Reaction R05075.

Further reactions
- Octadecanoyl-[acyl-carrier protein] + H. pylori KDO2-lipid IVA <=> Stearoyl-KDO2-lipid IVA + Acyl-carrier protein (R12193, EC 2.3.1.-). Catalysed by Kdo2-lipid IVA lauroyltransferase/acyltransferase: QOZ81_003132.
